Cardiolipin Biosynthesis CL(i-12:0/i-12:0/19:0/i-20:0) (SMP0375968)

Organism: Homo sapiens
Category: Metabolite Pathway / Metabolic

Description
Cardiolipin (CL) is an important component of the inner mitochondrial membrane where it constitutes about 20% of the total lipid composition. It is essential for the optimal function of numerous enzymes that are involved in mitochondrial energy metabolism (Wikipedia). Cardiolipin biosynthesis occurs mainly in the mitochondria, but there also exists an alternative synthesis route for CDP-diacylglycerol that takes place in the endoplasmic reticulum. This second route may supplement this pathway. All membrane-localized enzymes are coloured dark green in the image. First, dihydroxyacetone phosphate (or glycerone phosphate) from glycolysis is used by the cytosolic enzyme glycerol-3-phosphate dehydrogenase [NAD(+)] to synthesize sn-glycerol 3-phosphate. Second, the mitochondrial outer membrane enzyme glycerol-3-phosphate acyltransferase esterifies an acyl-group to the sn-1 position of sn-glycerol 3-phosphate to form 1-acyl-sn-glycerol 3-phosphate (lysophosphatidic acid or LPA). Third, the enzyme 1-acyl-sn-glycerol-3-phosphate acyltransferase converts LPA into phosphatidic acid (PA or 1,2-diacyl-sn-glycerol 3-phosphate) by esterifying an acyl-group to the sn-2 position of the glycerol backbone. PA is then transferred to the inner mitochondrial membrane to continue cardiolipin synthesis. Fourth, magnesium-dependent phosphatidate cytidylyltransferase catalyzes the conversion of PA into CDP-diacylglycerol. Fifth, CDP-diacylglycerol--glycerol-3-phosphate 3-phosphatidyltransferase synthesizes phosphatidylglycerophosphate (PGP). Sixth, phosphatidylglycerophosphatase and protein-tyrosine phosphatase dephosphorylates PGP to form phosphatidylglycerol (PG). Last, cardiolipin synthase catalyzes the synthesis of cardiolipin by transferring a phosphatidyl group from a second CDP-diacylglycerol to PG. It requires a divalent metal cation cofactor.

Proteins
Glycerol-3-phosphate dehydrogenase [NAD(+)], cytoplasmic (GPD1, P21695); 1-Acyl-sn-glycerol-3-phosphate acyltransferase epsilon (AGPAT5, Q9NUQ2); Phosphatidate cytidylyltransferase 2 (CDS2, O95674); CDP-diacylglycerol--glycerol-3-phosphate 3-phosphatidyltransferase, mitochondrial (PGS1, Q32NB8); Phosphatidylglycerophosphatase and protein-tyrosine phosphatase 1 (PTPMT1, Q8WUK0); Cardiolipin synthase (CRLS1, Q9UJA2); Glycerol-3-phosphate acyltransferase

Genes in the diagram
GPAM

Metabolites
CDP-DG(i-12:0/i-12:0); Coenzyme A; Cytidine monophosphate; Cytidine triphosphate; Dihydroxyacetone phosphate; Glycerol 3-phosphate; Hydrogen Ion; Isododecanoyl-CoA; LysoPA(i-12:0/0:0); NAD; NADH; PA(i-12:0/i-12:0); PG(16:0/16:0); PGP(i-12:0/i-12:0); Phosphate; Pyrophosphate; Water

Reactions among these elements
1. Dihydroxyacetone phosphate + NADH => Glycerol 3-phosphate + NAD; catalyst: Glycerol-3-phosphate dehydrogenase [NAD(+)], cytoplasmic (GPD1)
2. Isododecanoyl-CoA + Glycerol 3-phosphate => Coenzyme A + LysoPA(i-12:0/0:0); catalyst: Glycerol-3-phosphate acyltransferase (GPAM)
3. LysoPA(i-12:0/0:0) + Isododecanoyl-CoA => PA(i-12:0/i-12:0) + Coenzyme A; catalyst: 1-Acyl-sn-glycerol-3-phosphate acyltransferase epsilon (AGPAT5)
4. Cytidine triphosphate + PA(i-12:0/i-12:0) => Pyrophosphate + CDP-DG(i-12:0/i-12:0); catalyst: Phosphatidate cytidylyltransferase 2 (CDS2)
5. CDP-DG(i-12:0/i-12:0) + Glycerol 3-phosphate => PGP(i-12:0/i-12:0) + Cytidine monophosphate; catalyst: CDP-diacylglycerol--glycerol-3-phosphate 3-phosphatidyltransferase, mitochondrial (PGS1)

References
PMID 16678169, PMID 21173190, PMID 22409430, PMID 16460752, PMID 24549054, PMID 7772607, PMID 14702039, PMID 17974005